Arginine and proline metabolism in Blautia nov ERR2230066
Subsystem of AGORA2 Blautia nov ERR2230066, a genome-scale metabolic model of Blautia nov ERR2230066, version 2.01. It holds 12 reactions and 14 genes.

reaction | equation | compartment | EC | gene rule | PMID
5-deoxyadenosine nuclosidase | 5-Deoxyadenosine + Water => 5-deoxyribose + Adenine | cytosol | - | - | -
acetylornithine transaminase | N(2)-acetyl-L-ornithine + 2-Oxoglutarate <=> 2-acetamido-5-oxopentanoate + L-glutamate | cytosol | 2.6.1.11 | ERR2230066.contigs.RAST.CDS.918 | -
glutamate 5-kinase | ATP + L-glutamate => ADP + L-Glutamate 5-phosphate | cytosol | 2.7.2.11 | ERR2230066.contigs.RAST.CDS.3156 | -
Glutamate-5-semialdehyde dehydrogenase, reversible | L-Glutamate 5-phosphate + proton + Nicotinamide adenine dinucleotide phosphate - reduced <=> L-Glutamate 5-semialdehyde + Nicotinamide adenine dinucleotide phosphate + hydrogenphosphate | cytosol | 1.2.1.41 | ERR2230066.contigs.RAST.CDS.3158 | -
ornithine transacetylase | N(2)-acetyl-L-ornithine + L-glutamate <=> N-acetyl-L-glutamate(2-) + Ornithine | cytosol | 2.3.1.35 | ERR2230066.contigs.RAST.CDS.916 | -
acetylglutamate kinase | N-acetyl-L-glutamate(2-) + ATP => N-acetyl-L-gamma-glutamyl phosphate(3-) + ADP | cytosol | 2.7.2.8 | ERR2230066.contigs.RAST.CDS.917 | -
Carbamate kinase | ATP + Carbon dioxide + Ammonium => ADP + Carbamoyl phosphate + 2 proton | cytosol | - | ERR2230066.contigs.RAST.CDS.3164 | -
L-Erythro-4-Hydroxyglutamate:2-Oxoglutarate Aminotransferase | 2-Oxoglutarate + erythro-4-hydroxy-L-glutamate(1-) => 4-hydroxy-2-oxoglutarate(2-) + L-glutamate | cytosol | 2.6.1.1 | ERR2230066.contigs.RAST.CDS.1830 or ERR2230066.contigs.RAST.CDS.462 or ERR2230066.contigs.RAST.CDS.1658 or ERR2230066.contigs.RAST.CDS.1657 | -
2-dehydro-3-deoxy-phosphogluconate aldolase | 4-hydroxy-2-oxoglutarate(2-) <=> glyoxylate + Pyruvate | cytosol | 4.1.2.14 | ERR2230066.contigs.RAST.CDS.556 and ERR2230066.contigs.RAST.CDS.556 | -
methylthioadenosine nucleosidase | 5-Methylthioadenosine + Water => 5-Methylthio-D-ribose + Adenine | cytosol | 3.2.2.16 | (ERR2230066.contigs.RAST.CDS.1334 or ERR2230066.contigs.RAST.CDS.977) and (ERR2230066.contigs.RAST.CDS.1334 or ERR2230066.contigs.RAST.CDS.977) | -
L-ProlineNADP+ 5-oxidoreductase | Nicotinamide adenine dinucleotide phosphate + L-proline <=> 1-Pyrroline-5-carboxylate + 2 proton + Nicotinamide adenine dinucleotide phosphate - reduced | cytosol | 1.5.1.2 | ERR2230066.contigs.RAST.CDS.2562 | -
L-ProlineNAD+ 5-Oxidoreductase | Nicotinamide adenine dinucleotide + L-proline => 1-Pyrroline-5-carboxylate + 2 proton + Nicotinamide adenine dinucleotide - reduced | cytosol | 1.5.1.2, 1.5.99.8 | ERR2230066.contigs.RAST.CDS.2562 | -

Genes: ERR2230066.contigs.RAST.CDS.917, ERR2230066.contigs.RAST.CDS.918, ERR2230066.contigs.RAST.CDS.3164, ERR2230066.contigs.RAST.CDS.556, ERR2230066.contigs.RAST.CDS.1830, ERR2230066.contigs.RAST.CDS.462, ERR2230066.contigs.RAST.CDS.1658, ERR2230066.contigs.RAST.CDS.1657, ERR2230066.contigs.RAST.CDS.3158, ERR2230066.contigs.RAST.CDS.3156, ERR2230066.contigs.RAST.CDS.1334, ERR2230066.contigs.RAST.CDS.977, ERR2230066.contigs.RAST.CDS.916, ERR2230066.contigs.RAST.CDS.2562